One subsystem of Rpom_0 (C-CoMP-STC/rpom-fba), a genome-scale metabolic model of an organism or community that the file does not name: 3 reactions and 3 genes.
The model file names no subsystems; reactions are grouped by the subsystem or pathway that their identifiers have in BiGG, VMH, KEGG or MetaCyc, so a group may be only a fragment of its pathway.

1. 2-methylcitrate oxaloacetate-lyase, EC 2.3.3.5
   oxaloacetate + propanoyl-CoA + H2O → coenzyme A + (2S,3S)-2-methylcitrate + H+  (cytosol)
   Genes: x(785)

2. (2S,3R)-3-Hydroxybutane-1,2,3-tricarboxylate hydro-lyase, EC 4.2.1.99
   cis-2-methylaconitate + H2O → (2R,3S)-2-methylisocitrate  (cytosol)

3. (2S,3R)-3-Hydroxybutane-1,2,3-tricarboxylate pyruvate-lyase, EC 4.1.3.30
   (2R,3S)-2-methylisocitrate → pyruvate + succinate  (cytosol)
   Genes: x(669)

Genes: x, 785, 669

Subsystem: 2-methylcitrate cycle II